Ubiquinone and other terpenoid-quinone biosynthesis in Acinetobacter baumannii (strain SDF)
Subsystem of Path2Models BMID000000140661, a genome-scale metabolic model of Acinetobacter baumannii (strain SDF). It holds 22 reactions and 16 genes.
The model assigns no subsystems; reactions are grouped by the KEGG pathway of their KEGG reaction, so a group may be only a fragment of its pathway. Arrows are two-way because the pipeline did not curate directions.

1. S-adenosyl-L-methionine:3-(all-trans-octaprenyl)benzene-1,2-diol 2-O-methyltransferase (MNXR3953_i), EC 2.1.1.222, 2.1.1.64
   H(+) + 2-methoxy-6-(all-trans-octaprenyl)phenol + S-adenosyl-L-homocysteine <=> S-adenosyl-L-methionine + 3-(all-trans-octaprenyl)benzene-1,2-diol  (intracellular)
   Genes: ABSDF0045 or MetaCyc_GCL9_3741_MONOMER
   KEGG R04988

2. R04987 (MNXR15867_i), EC 1.14.13.-
   3-(all-trans-octaprenyl)benzene-1,2-diol + H2O + NADP(+) <=> H(+) + 2-octaprenylphenol + dioxygen + NADPH  (intracellular)
   Genes: ABSDF3166
   KEGG R04987

3. 3-octaprenyl-4-hydroxybenzoate carboxy-lyase (MNXR3978_i), EC 4.1.1.-
   H(+) + 4-hydroxy-3-octaprenylbenzoate <=> CO(2) + 2-octaprenylphenol  (intracellular)
   KEGG R04986

4. 4-Hydroxyphenylpyruvate:oxygen oxidoreductase (hydroxylating,decarboxylating) (MNXR120_i), EC 1.13.11.27
   CO(2) + homogentisate <=> 3-(4-hydroxyphenyl)pyruvate + dioxygen  (intracellular)
   Genes: ABSDF3597 or MetaCyc_GCL9_3189_MONOMER
   KEGG R02521

5. L-tyrosine:2-oxoglutarate aminotransferase (MNXR32524_i), EC 2.6.1.1, 2.6.1.5, 2.6.1.57, 2.6.1.9
   2-oxoglutarate + L-tyrosine zwitterion <=> 3-(4-hydroxyphenyl)pyruvate + L-glutamate  (intracellular)
   Genes: ABSDF0966 or ABSDF2838 or ABSDF0089 or MetaCyc_GCL9_3735_MONOMER
   KEGG R00734

6. 2-polyprenylphenol,NADPH:oxygen oxidoreductase (6-hydroxylating) (MNXR18370_i)
   H2O + NADP(+) + 2-Polyprenyl-6-hydroxyphenol <=> H(+) + dioxygen + 2-Polyprenylphenol + NADPH  (intracellular)
   Genes: ABSDF3166
   KEGG R08768

7. R08775 (MNXR60918_i), EC 1.14.13.-
   H2O + NADP(+) + 2-Polyprenyl-3-methyl-5-hydroxy-6-methoxy-1,4-benzoquinone <=> H(+) + dioxygen + NADPH + 2-Polyprenyl-3-methyl-6-methoxy-1,4-benzoquinone  (intracellular)
   Genes: ABSDF1605
   KEGG R08775

8. R08774 (MNXR60917_i), EC 2.1.1.201
   S-adenosyl-L-homocysteine + 2-Polyprenyl-3-methyl-6-methoxy-1,4-benzoquinone <=> S-adenosyl-L-methionine + 2-Polyprenyl-6-methoxy-1,4-benzoquinone  (intracellular)
   Genes: ABSDF3164
   KEGG R08774

9. R08773 (MNXR18374_i), EC 1.14.13.-
   H2O + 2-Polyprenyl-6-methoxy-1,4-benzoquinone <=> dioxygen + 2-Polyprenyl-6-methoxyphenol  (intracellular)
   Genes: ABSDF1345
   KEGG R08773

10. S-adenosyl-L-methionine:3-polyprenylcatechol 1-O-methyltransferase (MNXR18371_i), EC 2.1.1.222
   H(+) + S-adenosyl-L-homocysteine + 2-Polyprenyl-6-methoxyphenol <=> S-adenosyl-L-methionine + 2-Polyprenyl-6-hydroxyphenol  (intracellular)
   Genes: ABSDF0045
   KEGG R08769

11. R08781 (MNXR60921_i), EC 2.1.1.114, 2.1.1.64
   S-adenosyl-L-homocysteine + Ubiquinone <=> S-adenosyl-L-methionine + 2-Polyprenyl-3-methyl-5-hydroxy-6-methoxy-1,4-benzoquinone  (intracellular)
   Genes: ABSDF0045
   KEGG R08781

12. R05614 (MNXR59897_i), EC 2.1.1.64
   H(+) + S-adenosyl-L-homocysteine + Ubiquinone-8 <=> S-adenosyl-L-methionine + 5-hydroxy-6-methoxy-3-methyl-2-octaprenyl-1,4-benzoquinone  (intracellular)
   Genes: ABSDF0045
   KEGG R05614

13. R06859 (MNXR60302_i), EC 2.1.1.163
   H(+) + Phylloquinone + S-adenosyl-L-homocysteine <=> S-adenosyl-L-methionine + demethylphylloquinone  (intracellular)
   Genes: ABSDF3164
   KEGG R06859

14. S-adenosyl-L-methione:demethylmenaquinone methyltransferase (MNXR59755_i), EC 2.1.1.163
   H(+) + S-adenosyl-L-homocysteine + Menaquinone <=> S-adenosyl-L-methionine + 2-Demethylmenaquinone  (intracellular)
   Genes: ABSDF3164
   KEGG R04993

15. methyltransferase (MNXR56039_i), EC 2.1.1.163, 2.1.1.201
   H(+) + S-adenosyl-L-homocysteine + 2-Octaprenyl-3-methyl-6-methoxy-1,4-benzoquinone <=> S-adenosyl-L-methionine + 6-methoxy-2-octaprenyl-1,4-benzoquinone  (intracellular)
   Genes: ABSDF3164
   KEGG R04990

16. R04989 (MNXR36135_i), EC 1.14.13.-
   2-methoxy-6-(all-trans-octaprenyl)phenol + dioxygen + NADPH <=> 6-methoxy-2-octaprenyl-1,4-benzoquinone + H2O + NADP(+)  (intracellular)
   Genes: ABSDF1345
   KEGG R04989

17. R04984 (MNXR59753_i), EC 1.14.13.-
   H(+) + H2O + NADP(+) + 2-Hexaprenyl-3-methyl-5-hydroxy-6-methoxy-1,4-benzoquinone <=> H(+) + dioxygen + NADPH + 2-Hexaprenyl-3-methyl-6-methoxy-1,4-benzoquinone  (intracellular)
   Genes: ABSDF1605
   KEGG R04984

18. NADH:menaquinone oxidoreductase (MNXR59431_i), EC 1.6.5.2
   H(+) + NADH(2-) + Menaquinone <=> NAD(+) + Menaquinol  (intracellular)
   Genes: ABSDF0690
   KEGG R02964

19. NADH:phylloquinone oxidoreductase (MNXR56398_i), EC 1.6.5.2
   H(+) + NADH(2-) + Phylloquinone <=> phyllohydroquinone + NAD(+)  (intracellular)
   Genes: ABSDF0690
   KEGG R03816

20. chorismate pyruvate-lyase (4-hydroxybenzoate-forming) (MNXR1161_i), EC 4.1.3.40
   4-hydroxybenzoate + pyruvate <=> chorismate(2-)  (intracellular)
   Genes: ABSDF1173
   KEGG R01302

21. Polyisopentenylpyrolinate:4-hydroxybenzoate nonaprenyltransferase (MNXR59756_i), EC 2.5.1.-, 2.5.1.39
   H(+) + diphosphate(3-) + 4-Hydroxy-3-polyprenylbenzoate <=> 4-hydroxybenzoate + all-trans-Polyprenyl diphosphate  (intracellular)
   Genes: ABSDF1174
   KEGG R05000

22. all-trans-octaprenyl-diphosphate:4-hydroxybenzoate 3-octaprenyltransferase (MNXR55621_i), EC 2.5.1.-, 2.5.1.39
   4-hydroxybenzoate + all-trans-Octaprenyl diphosphate <=> diphosphate(3-) + 4-hydroxy-3-octaprenylbenzoate  (intracellular)
   Genes: ABSDF1174 or MetaCyc_GCL9_3737_MONOMER
   KEGG R05615